One subsystem of SRR9220419.asm1 (Gibbons-Lab/2021_microbiome_course_data), a genome-scale metabolic model of an organism or community that the file does not name: 4 reactions and 5 genes.
The model file names no subsystems; reactions are grouped by the subsystem or pathway that their identifiers have in BiGG, VMH, KEGG or MetaCyc, so a group may be only a fragment of its pathway.

- 2,3-Dihydrodipicolinate + H+ + Nicotinamide adenine dinucleotide - reduced → Nicotinamide adenine dinucleotide + 2,3,4,5-Tetrahydrodipicolinate in the cytosol. Dihydrodipicolinate reductase (NADH) reversible (EC 1.3.1.26), encoded by k141_32_21.
- Acetyl-CoA + H2O + 2,3,4,5-Tetrahydrodipicolinate ⇌ Coenzyme A + N-Acetyl-L-2-amino-6-oxopimelate in the cytosol. L-2,3,4,5-tetrahydrodipicolinate N2-acetyltransferase (EC 2.3.1.-, 2.3.1.89), encoded by k141_32_22.
- L-Glutamate + N-Acetyl-L-2-amino-6-oxopimelate ⇌ 2-Oxoglutarate + N6-Acetyl-LL-2,6-diaminoheptanedioate in the cytosol. E N-acetyl-L,L-diaminopimelate aminotransferase (EC 2.6.1.-), encoded by k141_35_149.
- H2O + N6-Acetyl-LL-2,6-diaminoheptanedioate ⇌ LL-2,6-Diaminoheptanedioate + Acetate in the cytosol. N-acetyl-L,L-diaminopimelate deacetylase (EC 3.5.1.47), encoded by k141_32_19 or k141_35_136.

Subsystem: Lysine biosynthesis